One subsystem of RA9 (SystemsBioinformatics/pub-data), a genome-scale metabolic model of Pseudomonas putida KT2440: 5 reactions and 7 genes.

reaction | equation | compartment | EC | gene rule | PMID
arginine succinyltransferase;arginine N-succinyltransferase | L-arginine + succinyl-CoA → CoA + N2-succinyl-L-arginine + H+ | system | 2.3.1.109 | PP_4479 or PP_4480 | -
N-succinylarginine dihydrolase | N2-succinyl-L-arginine + 2 H+ + 2 H2O → 2 ammonium + CO2 + N2-succinyl-L-ornithine | system | 3.5.3.23 | PP_4477 | -
succinylornithine transaminase | 2-oxoglutarate + N2-succinyl-L-ornithine ⇌ N2-succinyl-L-glutamate 5-semialdehyde + L-glutamate | system | 2.6.1.81 | PP_0372 or PP_4481 | -
succinylglutamate semialdehyde dehydrogenase | N2-succinyl-L-glutamate 5-semialdehyde + NAD+ + H2O → N2-succinylglutamate + NADH + 2 H+ | system | 1.2.1.71 | PP_4478 | -
succinylglutamate desuccinylase | N2-succinylglutamate + H2O → L-glutamate + succinate | system | 3.5.1.96 | PP_4475 | -

Subsystem: L-arginine degradation II (AST pathway)